Cardiolipin Biosynthesis CL(10:0/14:0/23:1(9Z)/25:1(11Z)) (SMP0003464, PW004262)

Organism: Saccharomyces cerevisiae
Category: Metabolite Pathway / Metabolic

Summary:
The biosynthesis of cardiolipin (CL) begins in the endoplasmic reticulum. Glycerone phosphate interacts with an NADPH resulting in the release of NADP and glycerol 3-phosphate. Glycerol 3-phosphate reacts with glycerol-3-phosphate O-acyltransferase resulting in the release of 1-acyl-sn-glycerol 3-phosphate (lysophosphatidic acid or LysoPA). The resulting compound reacts with an acyl-CoA via lysophosphatidate acyltransferase, resulting in the release of a phosphatidic acid (PA or 1,2-diacyl-sn-glycerol 3-phosphate). Phosphatidic acid is transported to the mitochondrial outer membrane. Once in, it gets transported into the mitochondrial inner membrane. The phosphatidic acid reacts with cytidine triphosphate through a phosphatidate cytidyltransferase resulting in the release of a CDP-diacylglycerol (CDP-DG). The resulting compound reacts with a glycerol 3-phosphate through a CDP-diacylglycerol-glycerol-3-phosphate 3-phosphatidyltransferase resulting in the release of cytidine monophosphate and phosphatidylglycerophosphate (PGP). PGP reacts with phosphatidylglycerophosphatase GEP4 resulting in the release of phosphatidylglycerol (PG). PG reacts with a CDP-DG through a cardiolipin synthase resulting in the release of CL and cytidine monophosphate. Cardiolipin remodelling begins with the removal of an acyl chain to form 1-monolysocardiolipin (1-MLCL) via the lipase Cld1p. This is followed by the enzyme Taz1p transferring an acyl chain from a phospholipid (e.g. phosphatidylcholine) to reform cardiolipin.

Proteins:
Glycerol-3-phosphate O-acyltransferase 2 (GPT2, P36148); Glycerol-3-phosphate O-acyltransferase 1 (SCT1, P32784); acyl-CoA:lyso-phospholipid acyltransferase (ALE1, Q08548); Probable 1-acyl-sn-glycerol-3-phosphate acyltransferase (SLC1, P33333); Lipase 4 (TGL4, P36165); Lysophosphatidic acid:oleoyl-CoA acyltransferase 1 (LOA1, Q06508); Lipase 5 (TGL5, Q12043); CDP-diacylglycerol--glycerol-3-phosphate 3-phosphatidyltransferase (PGS1, P25578); Phosphatidate cytidylyltransferase, mitochondrial (TAM41, P53230); Phosphatidylglycerophosphatase GEP4, mitochondrial (GEP4, P38812); Protein UPS1, mitochondrial (UPS1, Q05776); Mitochondrial distribution and morphology protein 34 (MDM34, P53083); Phosphatidate cytidylyltransferase (CDS1, P38221); Mitochondrial distribution and morphology protein 35 (MDM35, O60200); Maintenance of mitochondrial morphology protein 1 (MMM1, P41800); Mitochondrial distribution and morphology protein 10 (MDM10, P18409); Mitochondrial distribution and morphology protein 12 (MDM12, Q92328); Cardiolipin synthase (CMP-forming) (CRD1, Q07560); lipase Cldp1 (CENPK1137D_3078, N1P9W4); transacylase Taz1p (CENPK1137D_1833, N1NWI7)

Metabolites:
(2E)-Hexadecenoyl-CoA; 1-MLCL(0:0/16:0/16:0/16:0); 1-palmitoylglycerol 3-phosphate; 2-MLCL(16:0/16:0/16:0/0:0); CDP-DG(10:0/14:0); CDP-DG(23:1(9Z)/25:1(11Z)); CL(10:0/14:0/23:1(9Z)/25:1(11Z)); Coenzyme A; Cytidine monophosphate; Cytidine triphosphate; Glycerol 3-phosphate; Glycerone phosphate; Hydrogen Ion; NADP; NADPH; PA(10:0/14:0); PG(16:0/16:0); PGP(16:0/16:0); Palmityl-CoA; Phosphate; Pyrophosphate; Water

Reactions and transport:
1. Hydrogen Ion + Glycerone phosphate + NADPH => NADP + Glycerol 3-phosphate
2. (2E)-Hexadecenoyl-CoA + Glycerol 3-phosphate => Coenzyme A + 1-palmitoylglycerol 3-phosphate; catalyst: Glycerol-3-phosphate O-acyltransferase (GPT2, SCT1)
3. Palmityl-CoA + 1-palmitoylglycerol 3-phosphate => Coenzyme A + PA(10:0/14:0); catalyst: oleoyl-CoA: lysophosphatidate acyltransferase (LOA1, ALE1, TGL4, SLC1, TGL5)
4. Transport: PA(10:0/14:0) [Mitochondrial Outer Membrane] => PA(10:0/14:0) [Inner Membrane]; transporter: Ups1/Mdm35p heterodimer (UPS1, MDM35)
5. Transport: PA(10:0/14:0) [Endoplasmic Reticulum] => PA(10:0/14:0) [Mitochondrial Outer Membrane]; transporter: ERMES COMPLEX (MMM1, MDM12, MDM10, MDM34)
6. PA(10:0/14:0) + Cytidine triphosphate + Hydrogen Ion => CDP-DG(10:0/14:0) + Pyrophosphate; catalyst: Phosphatidate cytidylyltransferase (CDS1, TAM41); EC 2.7.7.41
7. CDP-DG(10:0/14:0) + Glycerol 3-phosphate => Cytidine monophosphate + PGP(16:0/16:0) + Hydrogen Ion; catalyst: CDP-diacylglycerol--glycerol-3-phosphate 3-phosphatidyltransferase (PGS1); EC 2.7.8.5
8. Water + PGP(16:0/16:0) => PG(16:0/16:0) + Phosphate; catalyst: Phosphatidylglycerophosphatase GEP4, mitochondrial (GEP4); EC 3.1.3.27
9. PG(16:0/16:0) + CDP-DG(23:1(9Z)/25:1(11Z)) => Cytidine monophosphate + Hydrogen Ion + CL(10:0/14:0/23:1(9Z)/25:1(11Z)); catalyst: Cardiolipin synthase (CMP-forming) (CRD1); EC 2.7.8.41
10. CL(10:0/14:0/23:1(9Z)/25:1(11Z)) => CL(10:0/14:0/23:1(9Z)/25:1(11Z)) (the change is not specified)
11. CL(10:0/14:0/23:1(9Z)/25:1(11Z)) => 1-MLCL(0:0/16:0/16:0/16:0); catalyst: lipase Cldp1 (CENPK1137D_3078)
12. 1-MLCL(0:0/16:0/16:0/16:0) => 2-MLCL(16:0/16:0/16:0/0:0)
13. 2-MLCL(16:0/16:0/16:0/0:0) => 2-MLCL(16:0/16:0/16:0/0:0) (the change is not specified)
14. 2-MLCL(16:0/16:0/16:0/0:0) => CL(10:0/14:0/23:1(9Z)/25:1(11Z)); catalyst: transacylase Taz1p (CENPK1137D_1833)

References:
PMID 8196651, PMID 7961476, PMID 15210723, PMID 7476212, PMID 8789261, PMID 9169874, PMID 11544256, PMID 8196765, PMID 24374639, PMID 7608137, PMID 1332308, PMID 8972579, PMID 8203164